Published model iMM1415: Sphingolipid metabolism
Organism: Mus musculus
79 reactions and 39 genes.
The model file names no subsystems; reactions are grouped by the subsystem or pathway that their identifiers have in BiGG, VMH, KEGG or MetaCyc, so a group may be only a fragment of its pathway.

1. Lactosylceramide 4-alpha-galactosyltransferase
   Galactosyl glucosyl ceramide + UDPgalactose -> H+ + Trihexosyl ceramide (homo sapiens) + UDP C9H11N2O12P2  (cytosol)
   Genes: A4galt

2. Arylsulfatase A
   H2O + Sulfatide galactocerebroside (homo sapiens) -> Galactocerebroside (homo sapiens) + H+ + Sulfate  (lysosome)
   Genes: Arsa

3. Galactocerebrosidase
   Galactocerebroside (homo sapiens) + H2O -> Ceramide (homo sapiens) + D-Galactose  (lysosome)
   Genes: Galc

4. N-acylsphingosine amidohydrolase
   Ceramide (homo sapiens) + H2O -> Rtotal c + Sphingosine cytosol  (lysosome)
   Genes: Asah1 or Asah1

5. UDP-GlcNAc:betaGal beta-1,3-N-acetylglucosaminyltransferase 3, Golgi apparatus
   Galactocerebroside (homo sapiens) + UDPgalactose -> Digalactosylceramide + H+ + UDP C9H11N2O12P2  (Golgi)
   Genes: B3gnt3

6. Galactosylceramide sulfotransferase, EC 2.8.2.11
   Digalactosylceramide + 3'-Phosphoadenylyl sulfate -> Digalactosylceramidesulfate + H+ + Adenosine 3',5'-bisphosphate  (Golgi)
   Genes: Gal3st1

7. UDP-GlcNAc:betaGal beta-1,3-N-acetylglucosaminyltransferase 3, Golgi apparatus
   Glucocerebroside (homo sapiens) + UDPgalactose -> Galactosyl glucosyl ceramide + H+ + UDP C9H11N2O12P2  (Golgi)
   Genes: B3gnt3

8. Lactosylceramide 4-alpha-galactosyltransferase
   Galactosyl glucosyl ceramide + UDPgalactose -> H+ + Trihexosyl ceramide (homo sapiens) + UDP C9H11N2O12P2  (Golgi)
   Genes: A4galt

9. Beta-1,3-galactosyltransferase 3
   Trihexosyl ceramide (homo sapiens) + UDP-N-acetyl-D-galactosamine -> Globoside (homo sapiens) + H+ + UDP C9H11N2O12P2  (Golgi)
   Genes: B3galnt1 or B3galnt1 or B3galnt1 or B3galnt1

10. Beta-1,3-galactosyltransferase 5
   Globoside (homo sapiens) + UDPgalactose -> Galactosylgloboside (homo sapiens) + H+ + UDP C9H11N2O12P2  (Golgi)
   Genes: B3galt5 or B3galt5 or B3galt5 or B3galt5 or B3galt5

11. UDP-GlcNAc:betaGal beta-1,3-N-acetylglucosaminyltransferase 3, Golgi apparatus
   Galactosylgloboside (homo sapiens) + UDP-N-acetyl-D-glucosamine -> GlcNAc-Gal globoside (homo sapiens) + H+ + UDP C9H11N2O12P2  (Golgi)
   Genes: B3gnt3

12. UDP-GlcNAc:betaGal beta-1,3-N-acetylglucosaminyltransferase 3, Golgi apparatus
   GlcNAc-Gal globoside (homo sapiens) + UDPgalactose -> Gal-GlcNAc-Gal globoside (homo sapiens) + H+ + UDP C9H11N2O12P2  (Golgi)
   Genes: B3gnt3

13. Galactoside 2-alpha-L-fucosyltransferase 1
   Galactosylgloboside (homo sapiens) + GDP-L-fucose -> Fucosyl galactosylgloboside (homo sapiens) + GDP C10H12N5O11P2 + H+  (Golgi)
   Genes: Fut1

14. Beta-galactoside alpha-2,3-sialyltransferase, Golgi apparatus
   CMP-N-acetylneuraminate + Galactosylgloboside (homo sapiens) -> Sialyl galactosylgloboside (homo sapiens) + CMP C9H12N3O8P + H+  (Golgi)
   Genes: St3gal2

15. Alpha-N-acetylgalactosaminide alpha-2,6-sialyltransferase 2
   Sialyl galactosylgloboside (homo sapiens) + CMP-N-acetylneuraminate -> Sialyl (1,3) sialyl (2,6) galactosylgloboside (homo sapiens) + CMP C9H12N3O8P + H+  (Golgi)
   Genes: St6galnac2

16. Alpha-N-acetylgalactosaminide alpha-2,6-sialyltransferase 2
   Sialyl galactosylgloboside (homo sapiens) + CMP-N-acetylneuraminate -> Sialyl (2,3) sialyl (2,6) galactosylgloboside (homo sapiens) + CMP C9H12N3O8P + H+  (Golgi)
   Genes: St6galnac2

17. Beta-galactoside alpha-2,3-sialyltransferase
   Sialyl galactosylgloboside (homo sapiens) + CMP-N-acetylneuraminate -> Disialyl galactosylgloboside (homo sapiens) + CMP C9H12N3O8P + H+  (Golgi)
   Genes: St8sia1

18. UDP-GlcNAc:betaGal beta-1,3-N-acetylglucosaminyltransferase 3, Golgi apparatus
   N-Acetyl-D-galactosamine + Globoside (homo sapiens) -> Beta GalNAc globoside (homo sapiens) + H2O  (Golgi)
   Genes: B3gnt3

19. Globoside alpha-1,3-N-acetylgalactosaminyltransferase 1
   Globoside (homo sapiens) + UDP-N-acetyl-D-galactosamine -> Alpha GalNAc globoside (homo sapiens) + H+ + UDP C9H11N2O12P2  (Golgi)
   Genes: Gbgt1

20. UDP-GlcNAc:betaGal beta-1,3-N-acetylglucosaminyltransferase 3, Golgi apparatus
   Trihexosyl ceramide (homo sapiens) + UDPgalactose -> Gal-Gal-Gal-Glc-Cer (homo sapiens) + H+ + UDP C9H11N2O12P2  (Golgi)
   Genes: B3gnt3

21. UDP-GlcNAc:betaGal beta-1,3-N-acetylglucosaminyltransferase 3, Golgi apparatus
   Gal-Gal-Gal-Glc-Cer (homo sapiens) + UDPgalactose -> Gal-Gal-Gal-Gal-Glc-Cer (homo sapiens) + H+ + UDP C9H11N2O12P2  (Golgi)
   Genes: B3gnt3

22. UDP-GlcNAc:betaGal beta-1,3-N-acetylglucosaminyltransferase 3, Golgi apparatus
   Gal-Gal-Gal-Gal-Glc-Cer (homo sapiens) + UDPgalactose -> Gal-Gal-Gal-Gal-Gal-Glc-Cer (homo sapiens) + H+ + UDP C9H11N2O12P2  (Golgi)
   Genes: B3gnt3

23. Beta-1,4 N-acetylgalactosaminyltransferase
   Galactosyl glucosyl ceramide + UDP-N-acetyl-D-galactosamine -> GA2 (homo sapiens) + H+ + UDP C9H11N2O12P2  (Golgi)
   Genes: B4galnt1

24. Beta-1,3-galactosyltransferase 4
   GA2 (homo sapiens) + UDPgalactose -> GA1 (homo sapiens) + H+ + UDP C9H11N2O12P2  (Golgi)
   Genes: B3galt4

25. CMP-N-acetylneuraminate-beta-galactosamide-alpha-2,3-sialyltransferase, Golgi apparatus
   CMP-N-acetylneuraminate + GA1 (homo sapiens) -> CMP C9H12N3O8P + GM1b (homo sapiens) + H+  (Golgi)
   Genes: St3gal2

26. Alpha-N-acetylgalactosaminide alpha-2,6-sialyltransferase 3
   CMP-N-acetylneuraminate + GM1b (homo sapiens) -> CMP C9H12N3O8P + GD1a (homo sapiens) + H+  (Golgi)
   Genes: St6galnac3 or St6galnac6 or St6galnac5

27. Alpha-N-acetylgalactosaminide alpha-2,6-sialyltransferase 2
   CMP-N-acetylneuraminate + GD1a (homo sapiens) -> CMP C9H12N3O8P + GT1aalpha (homo sapiens) + H+  (Golgi)
   Genes: St6galnac2

28. Alpha-N-acetylgalactosaminide alpha-2,6-sialyltransferase 2
   CMP-N-acetylneuraminate + GT1aalpha (homo sapiens) -> CMP C9H12N3O8P + GQ1balpha (homo sapiens) + H+  (Golgi)
   Genes: St6galnac2

29. Beta-galactoside alpha-2,3-sialyltransferase
   CMP-N-acetylneuraminate + GM1b (homo sapiens) -> CMP C9H12N3O8P + GD1c (homo sapiens) + H+  (Golgi)
   Genes: St8sia5

30. Alpha-N-acetylgalactosaminide alpha-2,6-sialyltransferase 2
   CMP-N-acetylneuraminate + GA2 (homo sapiens) -> CMP C9H12N3O8P + GM2alpha (homo sapiens) + H+  (Golgi)
   Genes: St6galnac2

31. UDP-GlcNAc:betaGal beta-1,3-N-acetylglucosaminyltransferase 3, Golgi apparatus
   GM2alpha (homo sapiens) + UDPgalactose -> GM1alpha (homo sapiens) + H+ + UDP C9H11N2O12P2  (Golgi)
   Genes: B3gnt3

32. Alpha-N-acetylgalactosaminide alpha-2,6-sialyltransferase 2
   CMP-N-acetylneuraminate + GM1alpha (homo sapiens) -> CMP C9H12N3O8P + GD1beta (homo sapiens) + H+  (Golgi)
   Genes: St6galnac2

33. Lactosylceramide alpha-2,3-sialyltransferase, Golgi apparatus
   CMP-N-acetylneuraminate + Galactosyl glucosyl ceramide -> CMP C9H12N3O8P + Ganglioside GM3 (homo sapiens) + H+  (Golgi)
   Genes: St3gal5

34. Beta-1,4 N-acetylgalactosaminyltransferase
   Ganglioside GM3 (homo sapiens) + UDP-N-acetyl-D-galactosamine -> Ganglioside GM2 (homo sapiens) + H+ + UDP C9H11N2O12P2  (Golgi)
   Genes: B4galnt1

35. Beta-1,3-galactosyltransferase 4
   Ganglioside GM2 (homo sapiens) + UDPgalactose -> Ganglioside GM1 (homo sapiens) + H+ + UDP C9H11N2O12P2  (Golgi)
   Genes: B3galt4

36. CMP-N-acetylneuraminate-beta-galactosamide-alpha-2,3-sialyltransferase, Golgi apparatus
   CMP-N-acetylneuraminate + Ganglioside GM1 (homo sapiens) -> CMP C9H12N3O8P + GD1a (homo sapiens) + H+  (Golgi)
   Genes: St3gal2

37. Sialytransferase 7 ((alpha-N-acetylneuraminyl 2,3-betagalactosyl-1,3)-N-acetyl galactosaminide alpha-2,6-sialytransferase) F
   CMP-N-acetylneuraminate + GD1a (homo sapiens) -> CMP C9H12N3O8P + GT1aalpha (homo sapiens) + H+  (Golgi)
   Genes: St6galnac6

38. Beta-galactoside alpha-2,3-sialyltransferase
   CMP-N-acetylneuraminate + GD1a (homo sapiens) -> CMP C9H12N3O8P + GT1a (homo sapiens) + H+  (Golgi)
   Genes: St8sia5

39. Beta-galactoside alpha-2,3-sialyltransferase
   CMP-N-acetylneuraminate + Ganglioside GM3 (homo sapiens) -> CMP C9H12N3O8P + GD3 (homo sapiens) + H+  (Golgi)
   Genes: St8sia1

40. Beta-1,4 N-acetylgalactosaminyltransferase
   GD3 (homo sapiens) + UDP-N-acetyl-D-galactosamine -> GD2 (homo sapiens) + H+ + UDP C9H11N2O12P2  (Golgi)
   Genes: B4galnt1

41. Beta-1,3-galactosyltransferase 4
   GD2 (homo sapiens) + UDPgalactose -> GD1b (homo sapiens) + H+ + UDP C9H11N2O12P2  (Golgi)
   Genes: B3galt4

42. CMP-N-acetylneuraminate-beta-galactosamide-alpha-2,3-sialyltransferase, Golgi apparatus
   CMP-N-acetylneuraminate + GD1b (homo sapiens) -> CMP C9H12N3O8P + GT1b (homo sapiens) + H+  (Golgi)
   Genes: St3gal2

43. Sialytransferase 7 ((alpha-N-acetylneuraminyl 2,3-betagalactosyl-1,3)-N-acetyl galactosaminide alpha-2,6-sialytransferase) F
   CMP-N-acetylneuraminate + GT1b (homo sapiens) -> CMP C9H12N3O8P + GQ1balpha (homo sapiens) + H+  (Golgi)
   Genes: St6galnac6

44. Beta-galactoside alpha-2,3-sialyltransferase
   CMP-N-acetylneuraminate + GT1b (homo sapiens) -> CMP C9H12N3O8P + GQ1b (homo sapiens) + H+  (Golgi)
   Genes: St8sia5

45. Ganglioside O-acetylation
   Acetyl-CoA + GD3 (homo sapiens) -> CoA + 9-O-Acetylated GD3 (homo sapiens)  (Golgi)
   Genes: Slc33a1

46. Beta-galactoside alpha-2,3-sialyltransferase
   CMP-N-acetylneuraminate + GD3 (homo sapiens) -> CMP C9H12N3O8P + GT3 (homo sapiens) + H+  (Golgi)
   Genes: St8sia5

47. Beta-1,4 N-acetylgalactosaminyltransferase
   GT3 (homo sapiens) + UDP-N-acetyl-D-galactosamine -> GT2 (homo sapiens) + H+ + UDP C9H11N2O12P2  (Golgi)
   Genes: B4galnt1

48. Beta-1,3-galactosyltransferase 4
   GT2 (homo sapiens) + UDPgalactose -> GT1c (homo sapiens) + H+ + UDP C9H11N2O12P2  (Golgi)
   Genes: B3galt4

49. Alpha-N-acetylgalactosaminide alpha-2,6-sialyltransferase 2
   CMP-N-acetylneuraminate + GT1c (homo sapiens) -> CMP C9H12N3O8P + GQ1c (homo sapiens) + H+  (Golgi)
   Genes: St6galnac2

50. Alpha-N-acetylgalactosaminide alpha-2,6-sialyltransferase 2
   CMP-N-acetylneuraminate + GQ1c (homo sapiens) -> CMP C9H12N3O8P + GP1c (homo sapiens) + H+  (Golgi)
   Genes: St6galnac2

51. Beta-galactoside alpha-2,3-sialyltransferase
   CMP-N-acetylneuraminate + GQ1c (homo sapiens) -> CMP C9H12N3O8P + GP1c alpha (homo sapiens) + H+  (Golgi)
   Genes: St8sia5

52. Ganglioside O-acetylation
   Acetyl-CoA + GT3 (homo sapiens) -> CoA + 9-O-Acetylated GT3 (homo sapiens)  (Golgi)
   Genes: Slc33a1

53. Galactosylceramide sulfotransferase
   Galactocerebroside (homo sapiens) + 3'-Phosphoadenylyl sulfate -> H+ + Adenosine 3',5'-bisphosphate + Sulfatide galactocerebroside (homo sapiens)  (Golgi)
   Genes: Gal3st1

54. Ganglioside O-acetylation
   Acetyl-CoA + GD3 (homo sapiens) -> CoA + 9-O-Acetylated GD3 (homo sapiens)  (cytosol)
   Genes: Slc33a1

55. Ganglioside O-acetylation
   Acetyl-CoA + GT3 (homo sapiens) -> CoA + 9-O-Acetylated GT3 (homo sapiens)  (cytosol)
   Genes: Slc33a1

56. Glucosylceramidase
   Glucocerebroside (homo sapiens) + H2O -> Ceramide (homo sapiens) + D-Glucose  (cytosol)
   Genes: Gba1 or Gba1 or Gba1 or Gba1 or Gba1

57. Ceramide kinase
   ATP C10H12N5O13P3 + Ceramide (homo sapiens) -> ADP C10H12N5O10P2 + Ceramide 1-phosphate + H+  (cytosol)
   Genes: Cerk or Cerk

58. Sphingomyelin synthase (homo sapiens)
   Ceramide (homo sapiens) + Phosphatidylcholine (homo sapiens) -> Diacylglycerol (homo sapiens) + Sphingomyelin (homo sapiens)  (cytosol)
   Genes: Sgms1

59. Sphingomyelin deacylase
   H2O + Sphingomyelin (homo sapiens) -> Rtotal c + Sphingosylphosphorylcholine (homo sapiens)  (cytosol)

60. Sphingomyelinase
   H2O + Sphingosylphosphorylcholine (homo sapiens) -> Choline phosphate C5H13NO4P + H+ + Sphingosine cytosol  (cytosol)

61. Sphingosine kinase, EC 2.7.1.91
   ATP C10H12N5O13P3 + Sphingosine cytosol -> ADP C10H12N5O10P2 + H+ + Sphingosine 1-phosphate  (cytosol)
   Genes: Sphk2

62. Galactosidase, alpha
   Digalactosylceramide + H2O -> D-Galactose + Galactocerebroside (homo sapiens)  (lysosome)
   Genes: Gla

63. Beta-galactosidase
   Galactosyl glucosyl ceramide + H2O -> D-Galactose + Glucocerebroside (homo sapiens)  (lysosome)
   Genes: (Ctsa and Glb1 and Galns and Neu1) or (Ctsa and Glb1)

64. Glucosylceramidase
   Glucocerebroside (homo sapiens) + H2O -> Ceramide (homo sapiens) + D-Glucose  (lysosome)
   Genes: Gba1 or Gba1 or Gba1 or Gba1 or Gba1

65. N-acetylgalactosaminidase, beta-
   Beta GalNAc globoside (homo sapiens) + H+ + UDP C9H11N2O12P2 -> Globoside (homo sapiens) + UDP-N-acetyl-D-galactosamine  (lysosome)

66. N-acetylgalactosaminidase, alpha-
   Alpha GalNAc globoside (homo sapiens) + H+ + UDP C9H11N2O12P2 -> Globoside (homo sapiens) + UDP-N-acetyl-D-galactosamine  (lysosome)
   Genes: Naga

67. Sphingoid base phosphate phosphatase  sphinganine 1 phosphatase   endoplasmic reticulum, EC 3.1.3, 3.1.3.-, 3.1.3.4
   H2O + Sphinganine 1 phosphate C18H39NO5P -> Phosphate + Sphinganine C18H40NO2  (endoplasmic reticulum)
   Genes: Sgpp1

68. Sphingoid base-phosphate phosphatase (sphinganine 1-phosphatase), endoplasmic reticulum, EC 3.1.3.4
   H2O + Sphingosine 1-phosphate -> Phosphate + Sphingosine cytosol  (endoplasmic reticulum)
   Genes: Sgpp1

69. Serine C palmitoyltransferase, EC 2.3.1.50
   H+ + Palmitoyl-CoA (n-C16:0CoA) + L-Serine -> 3 Dehydrosphinganine C18H38NO2 + CO2 + CoA  (cytosol)
   Genes: Sptlc1 and Sptlc2

70. 3 Dehydrosphinganine reductase, EC 1.1.1.102
   3 Dehydrosphinganine C18H38NO2 + H+ + NADPH -> NADP+ + Sphinganine C18H40NO2  (cytosol)
   Genes: Kdsr

71. Dihydrosphingosine N-acyltransferase
   Rtotalcoa c + Sphinganine C18H40NO2 -> CoA + Dihydroceramide (homo sapiens) + H+  (cytosol)

72. Dihydroceramide desaturase
   Dihydroceramide (homo sapiens) + NADP+ -> Ceramide (homo sapiens) + H+ + NADPH  (cytosol)
   Genes: Degs1 or Degs1

73. Dihydroceramide desaturase
   Dihydroceramide (homo sapiens) + FAD -> Ceramide (homo sapiens) + FADH2  (cytosol)
   Genes: Degs1 or Degs1

74. Sphingolipid long chain base kinase  sphinganine, EC 2.7.1.91
   ATP C10H12N5O13P3 + Sphinganine C18H40NO2 -> ADP C10H12N5O10P2 + H+ + Sphinganine 1 phosphate C18H39NO5P  (cytosol)
   Genes: Sphk2

75. Sphingosine-1-phosphate lyase 1, EC 4.1.2.27
   Sphinganine 1 phosphate C18H39NO5P -> Ethanolamine phosphate C2H7NO4P + Hexadecanal C16H32O  (endoplasmic reticulum)
   Genes: Sgpl1

76. Sphingosine-1-phosphate lyase
   H2O + Sphingosine 1-phosphate -> Ethanolamine phosphate C2H7NO4P + H+ + Hexadecanoate (n-C16:0)  (endoplasmic reticulum)
   Genes: Sgpl1

77. Sphingomyelin phosphodiesterase 3, neutral membrane (neutral sphingomyelinase II)
   H2O + Sphingomyelin (homo sapiens) -> Choline phosphate C5H13NO4P + Ceramide (homo sapiens) + H+  (Golgi)
   Genes: Smpd3 or Smpd3

78. Sphingomyelin phosphodiesterase 3, neutral membrane (neutral sphingomyelinase II)
   H2O + Sphingomyelin (homo sapiens) -> Choline phosphate C5H13NO4P + Ceramide (homo sapiens) + H+  (lysosome)
   Genes: Smpd3 or Smpd3

79. Ceramide glucosyltransferase
   Ceramide (homo sapiens) + UDPglucose -> Glucocerebroside (homo sapiens) + H+ + UDP C9H11N2O12P2  (endoplasmic reticulum)
   Genes: Ugcg